One subsystem of AGORA 1.03 Ureaplasma urealyticum serovar 8 str. ATCC 27618, a genome-scale metabolic model of Ureaplasma urealyticum serovar 8 str. ATCC 27618: 4 reactions and 3 genes.

1. Cytidine Deaminase, EC 3.5.4.5
   Cytidine + H2O + H+ => Ammonium + Uridine  (cytosol)
   Genes: g.2647.peg.660 or g.2647.peg.680

2. dCTP aminohydrolase (dUMP-forming)
   dCTP + 2 H2O => dUMP + Ammonium + Diphosphate  (cytosol)
   Genes: g.2647.peg.660

3. Deoxycytidine Deaminase, EC 3.5.4.5
   Deoxycytidine + H2O + H+ => Deoxyuridine + Ammonium  (cytosol)
   Genes: g.2647.peg.660 or g.2647.peg.680

4. Thymidine Phosphorylase, EC 2.4.2.2, 2.4.2.4
   phosphate + Thymidine <=> 2-Deoxy-D-ribose 1-phosphate + Thymine  (cytosol)
   Genes: g.2647.peg.477

Subsystem: Pyrimidine catabolism